# Cationic antimicrobial peptide (CAMP) resistance - Xanthomonas citri subsp. citri UI6
KEGG pathway xcj01503
Organism: Xanthomonas citri subsp. citri UI6 (Prokaryotes > Bacteria > other Gammaproteobacteria > Xanthomonas)
The steps and any description are KEGG's general ones. This genome's genes are matched to them by orthology.
Class: Human Diseases > Drug resistance: antimicrobial

Cationic antimicrobial peptides (CAMPs) play an important role in host defense against microbial infection and are key components of the innate immune response. These are found among all classes of life ranging from prokaryotes to humans. In addition to the natural peptides, thousands of synthetic variants have been produced. CAMPs weaken the integrity of the bacterial inner and outer membranes and subsequently kill bacterial cells. On the other hand, bacteria have developed a number of mechanisms against CAMPs. These resistance mechanisms include decreased affinity to CAMPs by substitution of anionic cell surface constituents with cationic molecules; biosynthesis and crosslinking of cell envelope components; external trapping mechanisms that bind or neutralize the CAMPs by direct secretion of proteins, or the release of CAMPs binding molecules from the host cell surface; membrane efflux pumps; and production of peptidases.

## Interactions and regulation (reference wiring, genes placed by orthology)
* C18G peptide activates J158_04155 [phoQ].
* J158_04155 [phoQ] activates J158_04156 [phoP].
* J158_02212 [acrA] group (J158_02212 [acrA], J158_02663 [acrA], J158_03014 [acrA], J158_03491 [acrA]) binds J158_02213 [acrB] group (J158_02213 [acrB], J158_02664 [acrB], J158_03013 [acrB], J158_03490 [acrB]).
* The complex of J158_02212 [acrA] group + J158_02213 [acrB] group binds J158_03626 [tolC].
* J158_01551 [lpxA] activates KDO2-lipid A.

## Genes
* J158_04155: Signal transduction histidine kinase [K07637; EC 2.7.13.3]
* J158_04156: Response regulators consisting of a CheY-like receiver domain and a winged-helix DNA-binding domain [K07660]
* J158_01356: putative membrane-associated, metal-dependent hydrolase [K03760; EC 2.7.8.43]
* J158_01923: N-acetylmuramoyl-L-alanine amidase [K01448; EC 3.5.1.28]
* J158_02568: N-acetylmuramoyl-L-alanine amidase [K01448; EC 3.5.1.28]
* J158_01461: periplasmic serine protease, Do/DeqQ family [K04771; EC 3.4.21.107]
* J158_00841: Thiol:disulfide interchange protein DsbA [K03673; EC 1.8.4.15]
* J158_00842: Thiol:disulfide interchange protein DsbA [K03673; EC 1.8.4.15]
* J158_02212: RND family efflux transporter, MFP subunit [K03585]
* J158_02663: RND family efflux transporter, MFP subunit [K03585]
* J158_03014: RND family efflux transporter, MFP subunit [K03585]
* J158_03491: RND family efflux transporter, MFP subunit [K03585]
* J158_02213: Cation/multidrug efflux pump [K18138]
* J158_02664: The (Largely Gram-negative Bacterial) Hydrophobe/Amphiphile Efflux-1 (HAE1) Family [K18138]
* J158_03013: The (Largely Gram-negative Bacterial) Hydrophobe/Amphiphile Efflux-1 (HAE1) Family [K18138]
* J158_03490: Cation/multidrug efflux pump [K18138]
* J158_03626: type I secretion outer membrane protein, TolC family [K12340]
* J158_01551: acyl-[acyl-carrier-protein]--UDP-N-acetylglucosamine O-acyltransferase [K00677; EC 2.3.1.129]
* J158_01511: hypothetical protein [K14205; EC 2.3.2.3]
